AGORA2 Streptococcus pneumoniae SPN034183: Pyrimidine catabolism
Organism: Streptococcus pneumoniae SPN034183
7 reactions and 7 genes.

- dCMP + H2O + H+ <=> dUMP + Ammonium in the cytosol. DCMP Deaminase (EC 3.5.4.12), encoded by SPN034183_RS03615.
- Deoxycytidine + H2O + H+ => Deoxyuridine + Ammonium in the cytosol. Deoxycytidine Deaminase (EC 3.5.4.5), encoded by SPN034183_RS04060.
- (S)-dihydroorotate + NAD+ => H+ + NADH + Orotate in the cytosol. NAD dependent dihydoorotic acid dehydrogenase, encoded by 869304.3.1016_10.peg or 869304.3.1017_11.peg.
- dUTP + H2O => dUMP + H+ + Diphosphate in the cytosol. DUTP Diphosphatase (EC 3.6.1.-, 3.6.1.23, 3.6.1.9), encoded by SPN034183_RS00370.
- Cytidine + H2O + H+ => Ammonium + Uridine in the cytosol. Cytidine Deaminase (EC 3.5.4.5), encoded by SPN034183_RS04060.
- phosphate + Uridine <=> alpha-D-Ribose 1-phosphate + uracil in the cytosol. Pyrimidine-Nucleoside Phosphorylase (Uracil) (EC 2.4.2.2, 2.4.2.3), encoded by SPN034183_RS04050 or SPN034183_RS00615.
- cytosine + alpha-D-Ribose 1-phosphate <=> Cytidine + phosphate in the cytosol. pyrimidine nucleoside phosphorylase cytosine (EC 2.4.2.2), encoded by SPN034183_RS04050.

Genes: SPN034183_RS04060, SPN034183_RS03615, 869304.3.1016_10.peg, 869304.3.1017_11.peg, SPN034183_RS00370, SPN034183_RS04050, SPN034183_RS00615